Ascorbate and aldarate metabolism in Lactobacillus sp. UMNPBX13
Subsystem of Lactobacillus sp. UMNPBX13 (Tjmoutinho/Lactobacillus), a genome-scale metabolic model of Lactobacillus sp. UMNPBX13. It holds 4 reactions and 4 genes.
The model file names no subsystems; reactions are grouped by the subsystem or pathway that their identifiers have in BiGG, VMH, KEGG or MetaCyc, so a group may be only a fragment of its pathway.

1. galactarate hydro-lyase (5-dehydro-4-deoxy-D-glucarate-forming) (rxn03887_c), EC 4.2.1.42
   D-Mucic acid -> H2O + 5-Dehydro-4-deoxy-D-glucarate  (cytosol)
   Genes: 2042034_._3_._peg_._1982 or 2042034_._3_._peg_._261

2. D-glucarate hydro-lyase (rxn07845_c), EC 4.2.1.40
   D-Glucarate -> H2O + 2-Dehydro-3-deoxy-D-glucarate  (cytosol)
   Genes: 2042034_._3_._peg_._1597

3. D-Glucarate hydro-lyase (rxn01989_c), EC 4.2.1.40
   D-Glucarate -> H2O + 5-Dehydro-4-deoxy-D-glucarate  (cytosol)
   Genes: 2042034_._3_._peg_._1597

4. rxn07493 (rxn07493_c), EC 2.7.7.-, 2.7.7.69
   Phosphate + H+ + GDP-L-galactose <-> GDP + L-Galactose 1-phosphate  (cytosol)
   Genes: 2042034_._3_._peg_._72

Genes: 2042034_._3_._peg_._1982, 2042034_._3_._peg_._261, 2042034_._3_._peg_._1597, 2042034_._3_._peg_._72